Glyoxylate and dicarboxylate metabolism in Staphylococcus epidermidis NIH051668
Subsystem of AGORA2 Staphylococcus epidermidis NIH051668, a genome-scale metabolic model of Staphylococcus epidermidis NIH051668, version 2.01. It holds 7 reactions and 13 genes.

1. 2-Hydroxy-3-oxoadipate glyoxylate-lyase (carboxylating) (2H3OGL)
   2-Hydroxy-3-oxoadipate + CO2 ⇌ 2-Oxoglutarate + glyoxylate + H+  (cytosol)
   Genes: HMPREF1386_RS10515

2. glu-L[c]:ferredoxin oxidoreductase (transaminating) (GLFRDO), EC 1.4.7.1
   Oxidized ferredoxin + 2 L-glutamate ⇌ 2-Oxoglutarate + Reduced ferredoxin + L-glutamine  (cytosol)
   Genes: 1155131.3.1542_5.peg

3. Glyoxylate Oxidase (GLXO1)
   glyoxylate + H2O + NAD+ → 2 H+ + NADH + oxalate(2-)  (cytosol)
   Genes: WP_002456688.1 or EQW00_RS04705 [WP_001830423.1] or HMPREF1386_RS01920 or HMPREF1386_RS00675 or EQW00_RS04095 [WP_001832742.1]

4. Glycolate dehydrogenase (NAD) (GLYCLTDx), EC 1.1.1.26
   glyoxylate + H+ + NADH → glycolate + NAD+  (cytosol)
   Genes: ((HMPREF1386_RS11045 or HMPREF1386_RS05765) and (HMPREF1386_RS11045 or HMPREF1386_RS05765)) or (HMPREF1386_RS05765 or HMPREF1386_RS11045)

5. Glycolate Dehydrogenase (NADP) (GLYCLTDy), EC 1.1.1.79
   glyoxylate + H+ + NADPH → glycolate + NADP+  (cytosol)
   Genes: (HMPREF1386_RS05765 or HMPREF1386_RS11045) and (HMPREF1386_RS11045 or HMPREF1386_RS05765)

6. Formate Dehydrogenase (FDH), EC 1.2.1.2
   Formate + NAD+ → CO2 + NADH  (cytosol)
   Genes: HMPREF1386_RS05890 or HMPREF1386_RS05895

7. Phosphoglycolate Phosphatase (PGLYCP), EC 3.1.3.18
   2-phosphonatoglycolate(3-) + H2O → glycolate + phosphate  (cytosol)
   Genes: EQW00_RS11025 [WP_001832318.1] or HMPREF1386_RS05685

Genes: HMPREF1386_RS10515, HMPREF1386_RS05890, HMPREF1386_RS05895, 1155131.3.1542_5.peg, WP_002456688.1, EQW00_RS04705, HMPREF1386_RS01920, HMPREF1386_RS00675, EQW00_RS04095, HMPREF1386_RS11045, HMPREF1386_RS05765, EQW00_RS11025, HMPREF1386_RS05685